Pathway: Microbial metabolism in diverse environments - Hymenobacter taeanensis (part 1 of 2)
KEGG pathway hts01120
Organism: Hymenobacter taeanensis (Prokaryotes > Bacteria > Bacteroidota > Hymenobacter)
The steps and any description are KEGG's general ones. This genome's genes are matched to them by orthology.
Class: Pathway map

[Pentose phosphate pathway (Pentose phosphate cycle) (module M00004, complete in this genome)]
Step 1: beta-D-Glucose 6-phosphate <=> D-Glucono-1,5-lactone 6-phosphate. beta-D-Glucose 6-phosphate + NADP+ <=> D-Glucono-1,5-lactone 6-phosphate + NADPH + H+ (R02736, EC 1.1.1.363, 1.1.1.49). Catalysed by glucose-6-phosphate 1-dehydrogenase: zwf (HMJ29_18380). Alternatively: beta-D-Glucose 6-phosphate + NAD+ <=> D-Glucono-1,5-lactone 6-phosphate + NADH + H+ (R10907, EC 1.1.1.363). Catalysed by glucose-6-phosphate 1-dehydrogenase: zwf.
Step 2: D-Glucono-1,5-lactone 6-phosphate <=> 6-Phospho-D-gluconate. D-Glucono-1,5-lactone 6-phosphate + H2O <=> 6-Phospho-D-gluconate (R02035, EC 3.1.1.31). Catalysed by 6-phosphogluconolactonase: pgl (HMJ29_18375); 6-phosphogluconolactonase: HMJ29_16005.
Step 3: 6-Phospho-D-gluconate <=> D-Ribulose 5-phosphate. 6-Phospho-D-gluconate + NADP+ <=> D-Ribulose 5-phosphate + CO2 + NADPH + H+ (R01528, EC 1.1.1.44). Catalysed by 6-phosphogluconate dehydrogenase: gndA (HMJ29_18385). Alternatively: 6-Phospho-D-gluconate + NAD+ <=> D-Ribulose 5-phosphate + CO2 + NADH + H+ (R10221, EC 1.1.1.343). Catalysed by 6-phosphogluconate dehydrogenase: gndA.
Step 4: D-Ribulose 5-phosphate <=> D-Xylulose 5-phosphate (R01529, EC 5.1.3.1). Catalysed by ribulose-phosphate 3-epimerase: rpe (HMJ29_17545).
Step 5: From the product of step 3: D-Ribulose 5-phosphate <=> D-Ribose 5-phosphate. D-Ribose 5-phosphate <=> D-Ribulose 5-phosphate (R01056, EC 5.3.1.6). Catalysed by ribose 5-phosphate isomerase A: rpiA (HMJ29_18370); ribose 5-phosphate isomerase B: rpiB (HMJ29_07290).
Step 6: D-Ribose 5-phosphate + D-Xylulose 5-phosphate <=> Sedoheptulose 7-phosphate + D-Glyceraldehyde 3-phosphate. Sedoheptulose 7-phosphate + D-Glyceraldehyde 3-phosphate <=> D-Ribose 5-phosphate + D-Xylulose 5-phosphate (R01641, EC 2.2.1.1). Catalysed by transketolase: tkt (HMJ29_15275), HMJ29_19635, HMJ29_19645.
Step 7: Sedoheptulose 7-phosphate + D-Glyceraldehyde 3-phosphate <=> D-Erythrose 4-phosphate + D-Fructose 6-phosphate (R08575, EC 2.2.1.2). Catalysed by transaldolase: fsa (HMJ29_15340); transaldolase / glucose-6-phosphate isomerase: HMJ29_19260.
Step 8: D-Erythrose 4-phosphate + D-Xylulose 5-phosphate <=> D-Fructose 6-phosphate + D-Glyceraldehyde 3-phosphate. D-Fructose 6-phosphate + D-Glyceraldehyde 3-phosphate <=> D-Erythrose 4-phosphate + D-Xylulose 5-phosphate (R01067, EC 2.2.1.1). Catalysed by transketolase: tkt, HMJ29_19635, HMJ29_19645.
Step 9: D-Fructose 6-phosphate <=> alpha-D-Glucose 6-phosphate. alpha-D-Glucose 6-phosphate <=> D-Fructose 6-phosphate (R13199, EC 5.3.1.9). Catalysed by transaldolase / glucose-6-phosphate isomerase: HMJ29_19260.
Step 10: alpha-D-Glucose 6-phosphate <=> beta-D-Glucose 6-phosphate (R02739, EC 5.3.1.9). Catalysed by transaldolase / glucose-6-phosphate isomerase: HMJ29_19260.

[Galacturonate degradation, bacteria, galacturonate => pyruvate + glyceraldehyde-3P (module M00631, complete in this genome)]
Step 1: D-Galacturonate <=> D-Tagaturonate (R01983, EC 5.3.1.12). Catalysed by glucuronate isomerase: uxaC (HMJ29_14080).
Step 2: D-Tagaturonate <=> D-Altronate. D-Altronate + NAD+ <=> D-Tagaturonate + NADH + H+ (R02555, EC 1.1.1.58). Catalysed by tagaturonate reductase: HMJ29_14070.
Step 3: D-Altronate <=> 2-Dehydro-3-deoxy-D-gluconate. D-Altronate <=> 2-Dehydro-3-deoxy-D-gluconate + H2O (R01540, EC 4.2.1.7). Catalysed by altronate hydrolase: HMJ29_14075.
Step 4: 2-Dehydro-3-deoxy-D-gluconate <=> 2-Dehydro-3-deoxy-6-phospho-D-gluconate. ATP + 2-Dehydro-3-deoxy-D-gluconate <=> ADP + 2-Dehydro-3-deoxy-6-phospho-D-gluconate (R01541, EC 2.7.1.45). Catalysed by 2-dehydro-3-deoxygluconokinase: HMJ29_14085.
Step 5: 2-Dehydro-3-deoxy-6-phospho-D-gluconate <=> Pyruvate + D-Glyceraldehyde 3-phosphate. 2-Dehydro-3-deoxy-6-phospho-D-gluconate <=> D-Glyceraldehyde 3-phosphate + Pyruvate (R05605, EC 4.1.2.14). Catalysed by 2-dehydro-3-deoxyphosphogluconate aldolase / (4S)-4-hydroxy-2-oxoglutarate aldolase: HMJ29_14090.

[Phosphate acetyltransferase-acetate kinase pathway, acetyl-CoA => acetate (module M00579, complete in this genome)]
Step 1: Acetyl-CoA <=> Acetyl phosphate. Acetyl-CoA + Orthophosphate <=> CoA + Acetyl phosphate (R00230, EC 2.3.1.8). Catalysed by phosphate acetyltransferase: pta (HMJ29_15520).
Step 2: Acetyl phosphate <=> Acetate. ATP + Acetate <=> ADP + Acetyl phosphate (R00315, EC 2.7.2.1). Catalysed by acetate kinase: HMJ29_15535.

[Reductive pentose phosphate cycle (Calvin cycle) (module M00165, partly present)]
Step 1: CO2 + D-Ribulose 1,5-bisphosphate <=> 3-Phospho-D-glycerate. Reaction R00024. No gene is listed for this step.
Step 2: 3-Phospho-D-glycerate <=> 3-Phospho-D-glyceroyl phosphate. ATP + 3-Phospho-D-glycerate <=> ADP + 3-Phospho-D-glyceroyl phosphate (R01512, EC 2.7.2.3). Catalysed by phosphoglycerate kinase: HMJ29_13850.
Step 3: 3-Phospho-D-glyceroyl phosphate <=> D-Glyceraldehyde 3-phosphate. D-Glyceraldehyde 3-phosphate + Orthophosphate + NAD+ <=> 3-Phospho-D-glyceroyl phosphate + NADH + H+ (R01061, EC 1.2.1.12). Catalysed by glyceraldehyde 3-phosphate dehydrogenase (phosphorylating): gap (HMJ29_19185).
Step 4: D-Glyceraldehyde 3-phosphate <=> Glycerone phosphate (R01015, EC 5.3.1.1). Catalysed by triosephosphate isomerase (TIM): HMJ29_09695.
Step 5: D-Glyceraldehyde 3-phosphate + Glycerone phosphate <=> D-Fructose 1,6-bisphosphate. D-Fructose 1,6-bisphosphate <=> Glycerone phosphate + D-Glyceraldehyde 3-phosphate (R01068, EC 4.1.2.13). Catalysed by fructose-bisphosphate aldolase, class II: fbaA (HMJ29_11370).
Step 6: D-Fructose 1,6-bisphosphate <=> D-Fructose 6-phosphate. D-Fructose 1,6-bisphosphate + H2O <=> D-Fructose 6-phosphate + Orthophosphate (R00762, EC 3.1.3.11). Catalysed by fructose-1,6-bisphosphatase I: fbp (HMJ29_14105), fbp (HMJ29_16310).
Step 7: D-Fructose 6-phosphate + D-Glyceraldehyde 3-phosphate <=> D-Erythrose 4-phosphate + D-Xylulose 5-phosphate. Reaction R01067 (tkt, HMJ29_19635, HMJ29_19645), as in step 8 of module M00004.
Step 8: D-Erythrose 4-phosphate + Glycerone phosphate <=> Sedoheptulose 1,7-bisphosphate. Sedoheptulose 1,7-bisphosphate <=> Glycerone phosphate + D-Erythrose 4-phosphate (R01829, EC 4.1.2.13). Catalysed by fructose-bisphosphate aldolase, class II: fbaA.
Step 9: From the product of step 7: D-Erythrose 4-phosphate + D-Fructose 6-phosphate <=> Sedoheptulose 7-phosphate + D-Glyceraldehyde 3-phosphate. Reaction R08575 (fsa, HMJ29_19260), as in step 7 of module M00004.
Step 10: From the product of step 8: Sedoheptulose 1,7-bisphosphate <=> Sedoheptulose 7-phosphate. Reaction R01845. No gene is listed for this step.
Step 11: Sedoheptulose 7-phosphate + D-Glyceraldehyde 3-phosphate <=> D-Ribose 5-phosphate + D-Xylulose 5-phosphate. Reaction R01641 (tkt, HMJ29_19635, HMJ29_19645), as in step 6 of module M00004.
Step 12: D-Ribose 5-phosphate <=> D-Ribulose 5-phosphate. Reaction R01056 (rpiA, rpiB), as in step 5 of module M00004.
Step 13: From the product of step 11: D-Xylulose 5-phosphate <=> D-Ribulose 5-phosphate. Reaction R01529 (rpe), as in step 4 of module M00004.
Step 14: D-Ribulose 5-phosphate <=> D-Ribulose 1,5-bisphosphate. Reaction R01523. No gene is listed for this step.

[Reductive citrate cycle (Arnon-Buchanan cycle) (module M00173, partly present)]
Step 1: Acetyl-CoA <=> Pyruvate. Reaction R01196 or R10866. No gene is listed for this step.
Step 2: Pyruvate <=> Phosphoenolpyruvate. ATP + Pyruvate + H2O <=> AMP + Phosphoenolpyruvate + Orthophosphate (R00199, EC 2.7.9.2). Catalysed by pyruvate, water dikinase: HMJ29_00795.
Step 3: Phosphoenolpyruvate <=> Oxaloacetate. Reaction R00345. No gene is listed for this step.
  Alternative to steps 2-3: Pyruvate <=> Oxaloacetate. ATP + Pyruvate + HCO3- <=> ADP + Orthophosphate + Oxaloacetate (R00344, EC 6.4.1.1). Catalysed by pyruvate carboxylase: HMJ29_14950.
Step 4: Oxaloacetate <=> (S)-Malate. (S)-Malate + NAD+ <=> Oxaloacetate + NADH + H+ (R00342, EC 1.1.1.37). Catalysed by malate dehydrogenase: mdh (HMJ29_11890).
Step 5: (S)-Malate <=> Fumarate. (S)-Malate <=> Fumarate + H2O (R01082, EC 4.2.1.2). Catalysed by fumarate hydratase, class II: fumC (HMJ29_07110).
Step 6: Fumarate <=> Succinate. Quinone + Succinate <=> Hydroquinone + Fumarate (R02164, EC 1.3.5.1). Catalysed by succinate dehydrogenase flavoprotein subunit: HMJ29_13440; succinate dehydrogenase iron-sulfur subunit: HMJ29_13435; succinate dehydrogenase cytochrome b subunit: HMJ29_13445.
Step 7: Succinate <=> Succinyl-CoA. ATP + Succinate + CoA <=> ADP + Orthophosphate + Succinyl-CoA (R00405, EC 6.2.1.5). Catalysed by succinyl-CoA synthetase alpha subunit: sucD (HMJ29_10760); succinyl-CoA synthetase beta subunit: sucC (HMJ29_13780).
Step 8: Succinyl-CoA <=> 2-Oxoglutarate. Reaction R01197. No gene is listed for this step.
Step 9: 2-Oxoglutarate <=> Isocitrate. Isocitrate + NADP+ <=> 2-Oxoglutarate + CO2 + NADPH + H+ (R00267, EC 1.1.1.42). Catalysed by isocitrate dehydrogenase: icd (HMJ29_10645).
Step 10: Isocitrate <=> cis-Aconitate. Isocitrate <=> cis-Aconitate + H2O (R01900, EC 4.2.1.3). Catalysed by aconitate hydratase A / 2-methylisocitrate dehydratase: HMJ29_13500.
Step 11: cis-Aconitate <=> Citrate. Citrate <=> cis-Aconitate + H2O (R01325, EC 4.2.1.3). Catalysed by aconitate hydratase A / 2-methylisocitrate dehydratase: HMJ29_13500.
Step 12: Citrate <=> (3S)-Citryl-CoA. Reaction R01322. No gene is listed for this step.
Step 13: (3S)-Citryl-CoA <=> Oxaloacetate + Acetyl-CoA. Reaction R00354. No gene is listed for this step.

[Phenylacetate degradation, phenylaxetate => acetyl-CoA/succinyl-CoA (module M00878, partly present)]
Step 1: Phenylacetic acid <=> Phenylacetyl-CoA. ATP + Phenylacetic acid + CoA <=> AMP + Diphosphate + Phenylacetyl-CoA (R02539, EC 6.2.1.30). Catalysed by phenylacetate-CoA ligase: HMJ29_14700.
Step 2: Phenylacetyl-CoA <=> 2-(1,2-Epoxy-1,2-dihydrophenyl)acetyl-CoA. Phenylacetyl-CoA + Oxygen + NADPH + H+ <=> 2-(1,2-Epoxy-1,2-dihydrophenyl)acetyl-CoA + H2O + NADP+ (R09838, EC 1.14.13.149). Catalysed by ring-1,2-phenylacetyl-CoA epoxidase subunit PaaA: paaA (HMJ29_14685); ring-1,2-phenylacetyl-CoA epoxidase subunit PaaB: paaB (HMJ29_14680); ring-1,2-phenylacetyl-CoA epoxidase subunit PaaC: paaC (HMJ29_14675); ring-1,2-phenylacetyl-CoA epoxidase subunit PaaD: paaJ (HMJ29_14670); ring-1,2-phenylacetyl-CoA epoxidase subunit PaaE: HMJ29_01380, paaK (HMJ29_14690), HMJ29_20225.
Step 3: 2-(1,2-Epoxy-1,2-dihydrophenyl)acetyl-CoA <=> 2-Oxepin-2(3H)-ylideneacetyl-CoA (R09837, EC 5.3.3.18). Catalysed by 2-(1,2-epoxy-1,2-dihydrophenyl)acetyl-CoA isomerase: HMJ29_14665.
Step 4: 2-Oxepin-2(3H)-ylideneacetyl-CoA <=> 3-Oxo-5,6-dehydrosuberyl-CoA semialdehyde. 2-Oxepin-2(3H)-ylideneacetyl-CoA + H2O <=> 3-Oxo-5,6-dehydrosuberyl-CoA semialdehyde (R09836, EC 3.3.2.12). Catalysed by oxepin-CoA hydrolase / 3-oxo-5,6-dehydrosuberyl-CoA semialdehyde dehydrogenase: paaZ (HMJ29_14640).
Step 5: 3-Oxo-5,6-dehydrosuberyl-CoA semialdehyde <=> 3-Oxo-5,6-dehydrosuberyl-CoA. 3-Oxo-5,6-dehydrosuberyl-CoA semialdehyde + NADP+ + H2O <=> 3-Oxo-5,6-dehydrosuberyl-CoA + NADPH + H+ (R09820, EC 1.2.1.91). Catalysed by oxepin-CoA hydrolase / 3-oxo-5,6-dehydrosuberyl-CoA semialdehyde dehydrogenase: paaZ.
Step 6: 3-Oxo-5,6-dehydrosuberyl-CoA <=> 5-Carboxy-2-pentenoyl-CoA. 3-Oxo-5,6-dehydrosuberyl-CoA + CoA <=> 5-Carboxy-2-pentenoyl-CoA + Acetyl-CoA (R09839, EC 2.3.1.223). Catalysed by 2-(1,2-epoxy-1,2-dihydrophenyl)acetyl-CoA isomerase: HMJ29_14665.
Step 7: 5-Carboxy-2-pentenoyl-CoA <=> (3S)-3-Hydroxyadipyl-CoA. Reaction R06942. No gene is listed for this step.
Step 8: (3S)-3-Hydroxyadipyl-CoA <=> 3-Oxoadipyl-CoA. (3S)-3-Hydroxyadipyl-CoA + NAD+ <=> 3-Oxoadipyl-CoA + NADH + H+ (R06941, EC 1.1.1.157). Catalysed by 3-hydroxybutyryl-CoA dehydrogenase: HMJ29_07750, HMJ29_14660, HMJ29_17185.
Step 9: 3-Oxoadipyl-CoA <=> Succinyl-CoA. Succinyl-CoA + Acetyl-CoA <=> CoA + 3-Oxoadipyl-CoA (R00829, EC 2.3.1.16, 2.3.1.174). Catalysed by acetyl-CoA acyltransferase: HMJ29_09545; 3-oxoadipyl-CoA thiolase: pcaF (HMJ29_14650).

[Coenzyme M biosynthesis (module M00358, partly present)]
Step 1: Phosphoenolpyruvate <=> (2R)-O-Phospho-3-sulfolactate. (2R)-O-Phospho-3-sulfolactate <=> Sulfite + Phosphoenolpyruvate (R07476, EC 4.4.1.19). Catalysed by phosphosulfolactate synthase: HMJ29_04375.
Step 2: (2R)-O-Phospho-3-sulfolactate <=> (2R)-3-Sulfolactate. (2R)-O-Phospho-3-sulfolactate + H2O <=> (2R)-3-Sulfolactate + Orthophosphate (R05789, EC 3.1.3.71). Catalysed by 2-phosphosulfolactate phosphatase: HMJ29_02070.
Step 3: (2R)-3-Sulfolactate <=> 3-Sulfopyruvate. (2R)-3-Sulfolactate + NAD+ <=> 3-Sulfopyruvate + NADH + H+ (R07136, EC 1.1.1.337, 1.1.1.37). Catalysed by malate dehydrogenase: mdh; L-2-hydroxycarboxylate dehydrogenase (NAD+): HMJ29_03810.
Step 4: 3-Sulfopyruvate <=> Sulfoacetaldehyde. Reaction R05774. No gene is listed for this step.
Step 5: Sulfoacetaldehyde <=> Coenzyme M. Reaction R09153. No gene is listed for this step.

[Assimilatory sulfate reduction, sulfate => H2S (module M00176, partly present)]
Step 1: Sulfate <=> Adenylyl sulfate. ATP + Sulfate <=> Diphosphate + Adenylyl sulfate (R00529, EC 2.7.7.4). Catalysed by sulfate adenylyltransferase subunit 1: HMJ29_15435; sulfate adenylyltransferase subunit 2: HMJ29_15440.
Step 2: Adenylyl sulfate <=> 3'-Phosphoadenylyl sulfate. Reaction R00509. No gene is listed for this step.
Step 3: 3'-Phosphoadenylyl sulfate <=> Sulfite. Thioredoxin + 3'-Phosphoadenylyl sulfate <=> Thioredoxin disulfide + Sulfite + Adenosine 3',5'-bisphosphate (R02021, EC 1.8.4.8). Catalysed by phosphoadenosine phosphosulfate reductase: HMJ29_15445.
Step 4: Sulfite <=> Hydrogen sulfide. Hydrogen sulfide + 3 NADP+ + 3 H2O <=> Sulfite + 3 NADPH + 3 H+ (R00858, EC 1.8.1.2). Catalysed by sulfite reductase (NADPH) flavoprotein alpha-component: HMJ29_15425; sulfite reductase (NADPH) hemoprotein beta-component: HMJ29_15415.

[Further reactions]
  Acetyl-CoA <=> Malonyl-CoA. ATP + Acetyl-CoA + HCO3- <=> ADP + Orthophosphate + Malonyl-CoA (R00742, EC 6.4.1.2). Catalysed by acetyl-CoA carboxylase, biotin carboxylase subunit: accC (HMJ29_15870), accC (HMJ29_17420); acetyl-CoA carboxylase carboxyl transferase subunit alpha: HMJ29_18585; acetyl-CoA carboxylase carboxyl transferase subunit beta: HMJ29_02865; acetyl-CoA carboxylase biotin carboxyl carrier protein: accB (HMJ29_15875).
  Propanoyl-CoA <=> (S)-Methylmalonyl-CoA. ATP + Propanoyl-CoA + HCO3- <=> ADP + Orthophosphate + (S)-Methylmalonyl-CoA (R01859, EC 6.4.1.3). Catalysed by propionyl-CoA carboxylase beta subunit: HMJ29_12145.
  (S)-Methylmalonyl-CoA <=> (R)-Methylmalonyl-CoA. (R)-Methylmalonyl-CoA <=> (S)-Methylmalonyl-CoA (R02765, EC 5.1.99.1). Catalysed by methylmalonyl-CoA/ethylmalonyl-CoA epimerase: mce (HMJ29_20290).
  (R)-Methylmalonyl-CoA <=> Succinyl-CoA (R00833, EC 5.4.99.2). Catalysed by methylmalonyl-CoA mutase: HMJ29_02260, scpA (HMJ29_02265).
  (S)-3-Hydroxybutanoyl-CoA <=> Acetoacetyl-CoA. (S)-3-Hydroxybutanoyl-CoA + NAD+ <=> Acetoacetyl-CoA + NADH + H+ (R01975, EC 1.1.1.35). Catalysed by 3-hydroxyacyl-CoA dehydrogenase: HMJ29_09540.
  Acetoacetyl-CoA <=> Acetyl-CoA. 2 Acetyl-CoA <=> CoA + Acetoacetyl-CoA (R00238, EC 2.3.1.16, 2.3.1.9). Catalysed by acetyl-CoA C-acetyltransferase: HMJ29_15695; acetyl-CoA acyltransferase: HMJ29_09545.
  2-Hydroxymuconate semialdehyde <=> 2-Hydroxymuconate. 2-Hydroxymuconate semialdehyde + NAD+ + H2O <=> 2-Hydroxymuconate + NADH + H+ (R02762, EC 1.2.1.85). Catalysed by aminomuconate-semialdehyde/2-hydroxymuconate-6-semialdehyde dehydrogenase: HMJ29_08265.
  2-Hydroxy-5-methyl-cis,cis-muconic semialdehyde <=> 2-Hydroxy-5-methyl-cis,cis-muconate. 2-Hydroxy-5-methyl-cis,cis-muconic semialdehyde + NAD+ + H2O <=> 2-Hydroxy-5-methyl-cis,cis-muconate + NADH + H+ (R05353, EC 1.2.1.85). Catalysed by aminomuconate-semialdehyde/2-hydroxymuconate-6-semialdehyde dehydrogenase: HMJ29_08265.
  (2S)-Ethylmalonyl-CoA <=> (2R)-Ethylmalonyl-CoA (R09979, EC 5.1.99.1). Catalysed by methylmalonyl-CoA/ethylmalonyl-CoA epimerase: mce.
  Oxaloacetate + Acetyl-CoA <=> Citrate. Citrate + CoA <=> Acetyl-CoA + H2O + Oxaloacetate (R00351, EC 2.3.3.1). Catalysed by citrate synthase: HMJ29_17145.
  Isocitrate <=> Oxalosuccinate. Isocitrate + NADP+ <=> Oxalosuccinate + NADPH + H+ (R01899, EC 1.1.1.42). Catalysed by isocitrate dehydrogenase: icd.
  Oxalosuccinate <=> 2-Oxoglutarate. Oxalosuccinate <=> 2-Oxoglutarate + CO2 (R00268, EC 1.1.1.42). Catalysed by isocitrate dehydrogenase: icd.
  2-Oxoglutarate <=> L-Glutamate. L-Glutamate + NADP+ + H2O <=> 2-Oxoglutarate + Ammonia + NADPH + H+ (R00248, EC 1.4.1.13, 1.4.1.3). Catalysed by glutamate dehydrogenase (NAD(P)+): HMJ29_08130, HMJ29_09555; glutamate synthase (NADPH) large chain: gltB (HMJ29_15935); glutamate synthase (NADPH) small chain: HMJ29_15930.
  5-Oxopentanoate <=> Glutarate. 5-Oxopentanoate + NAD+ + H2O <=> Glutarate + NADH + H+ (R02401, EC 1.2.1.20). Catalysed by succinate-semialdehyde dehydrogenase / glutarate-semialdehyde dehydrogenase: HMJ29_16075.
  Glutaryl-CoA <=> Crotonoyl-CoA. Glutaryl-CoA + Electron-transferring flavoprotein <=> Crotonoyl-CoA + Reduced electron-transferring flavoprotein + CO2 (R02488, EC 1.3.8.6). Catalysed by glutaryl-CoA dehydrogenase: HMJ29_03405.
  L-2-Aminoadipate 6-semialdehyde <=> L-2-Aminoadipate (R13037). Catalysed by L-aminoadipate-semialdehyde dehydrogenase: HMJ29_03710.
  Glycine <=> L-Serine. 5,10-Methylenetetrahydrofolate + Glycine + H2O <=> Tetrahydrofolate + L-Serine (R00945, EC 2.1.2.1). Catalysed by glycine hydroxymethyltransferase: HMJ29_07300.
  2-Phospho-D-glycerate <=> Phosphoenolpyruvate. 2-Phospho-D-glycerate <=> Phosphoenolpyruvate + H2O (R00658, EC 4.2.1.11). Catalysed by enolase 1/2/3: eno (HMJ29_03855).
  Acetate <=> Acetyl-CoA. ATP + Acetate + CoA <=> AMP + Diphosphate + Acetyl-CoA (R00235, EC 6.2.1.1). Catalysed by acetyl-CoA synthetase: acs (HMJ29_16680).
  10-Formyltetrahydrofolate <=> 5,10-Methenyltetrahydrofolate. 5,10-Methenyltetrahydrofolate + H2O <=> 10-Formyltetrahydrofolate + H+ (R01655, EC 3.5.4.9). Catalysed by methylenetetrahydrofolate dehydrogenase (NADP+) / methenyltetrahydrofolate cyclohydrolase: HMJ29_17120.
  5,10-Methenyltetrahydrofolate <=> 5,10-Methylenetetrahydrofolate. 5,10-Methylenetetrahydrofolate + NADP+ <=> 5,10-Methenyltetrahydrofolate + NADPH (R01220, EC 1.5.1.5). Catalysed by methylenetetrahydrofolate dehydrogenase (NADP+) / methenyltetrahydrofolate cyclohydrolase: HMJ29_17120.
  5,10-Methylenetetrahydrofolate <=> 5-Methyltetrahydrofolate. 5-Methyltetrahydrofolate + NAD+ <=> 5,10-Methylenetetrahydrofolate + NADH + H+ (R07168, EC 1.5.1.54). Catalysed by methylenetetrahydrofolate reductase (NADH): metF (HMJ29_06275).
  L-Aspartate <=> 4-Phospho-L-aspartate. ATP + L-Aspartate <=> ADP + 4-Phospho-L-aspartate (R00480, EC 2.7.2.4). Catalysed by aspartate kinase: HMJ29_14130; bifunctional aspartokinase / homoserine dehydrogenase 1: thrA (HMJ29_07005).
  4-Phospho-L-aspartate <=> L-Aspartate 4-semialdehyde. L-Aspartate 4-semialdehyde + Orthophosphate + NADP+ <=> 4-Phospho-L-aspartate + NADPH + H+ (R02291, EC 1.2.1.11). Catalysed by aspartate-semialdehyde dehydrogenase: HMJ29_04525.
  L-Ribulose 5-phosphate <=> D-Xylulose 5-phosphate (R05850, EC 5.1.3.4). Catalysed by L-ribulose-5-phosphate 4-epimerase: HMJ29_15210.
  D-Fructose 6-phosphate <=> D-Fructose 1,6-bisphosphate. ATP + D-Fructose 6-phosphate <=> ADP + D-Fructose 1,6-bisphosphate (R00756, EC 2.7.1.11). Catalysed by 6-phosphofructokinase 1: pfkA (HMJ29_19700); 6-phosphofructokinase 2: HMJ29_10465.
  Oxaloacetate <=> Phosphoenolpyruvate. ATP + Oxaloacetate <=> ADP + Phosphoenolpyruvate + CO2 (R00341, EC 4.1.1.49). Catalysed by phosphoenolpyruvate carboxykinase (ATP): pckA (HMJ29_05430).
  (S)-Malate <=> Pyruvate + CO2. (S)-Malate + NADP+ <=> Pyruvate + CO2 + NADPH + H+ (R00216, EC 1.1.1.40). Catalysed by malate dehydrogenase (oxaloacetate-decarboxylating)(NADP+): HMJ29_04750.
  3-(Methylthio)propanoate <=> 3-(Methylthio)propanoyl-CoA. ATP + 3-(Methylthio)propanoate + CoA <=> AMP + Diphosphate + 3-(Methylthio)propanoyl-CoA (R10820, EC 6.2.1.44). Catalysed by 3-(methylthio)propionyl---CoA ligase: HMJ29_01300.
  Thiosulfate <=> Tetrathionate. 2 Thiosulfate + 2 Ferricytochrome c <=> Tetrathionate + 2 Ferrocytochrome c (R00029, EC 1.8.2.2). Catalysed by thiosulfate dehydrogenase: HMJ29_12910.
  (Z)-But-2-ene-1,2,3-tricarboxylate <=> (2S,3R)-3-Hydroxybutane-1,2,3-tricarboxylate. (2S,3R)-3-Hydroxybutane-1,2,3-tricarboxylate <=> (Z)-But-2-ene-1,2,3-tricarboxylate + H2O (R04425, EC 4.2.1.99). Catalysed by aconitate hydratase A / 2-methylisocitrate dehydratase: HMJ29_13500.
  Acetaldehyde <=> Acetate. Acetaldehyde + NAD+ + H2O <=> Acetate + NADH + H+ (R00710, EC 1.2.1.3). Catalysed by aldehyde dehydrogenase (NAD+): HMJ29_05385.
  Acetaldehyde <=> Acetate. Acetaldehyde + NADP+ + H2O <=> Acetate + NADPH + H+ (R00711, EC 1.2.1.-). Catalysed by aldehyde dehydrogenase: HMJ29_10920.
  Fumarate + Acetoacetate <=> 4-Fumarylacetoacetate. Acetoacetate + Fumarate <=> 4-Fumarylacetoacetate + H2O (R01364, EC 3.7.1.2). Catalysed by fumarylacetoacetase: fahA (HMJ29_16690).
  Pyruvate <=> Phosphoenolpyruvate. ATP + Pyruvate <=> ADP + Phosphoenolpyruvate (R00200, EC 2.7.1.40). Catalysed by pyruvate kinase: pyk (HMJ29_11325).
  Pyruvate <=> Acetyl-CoA. Pyruvate + CoA + NAD+ <=> Acetyl-CoA + CO2 + NADH + H+ (R00209, EC 1.2.1.104). Catalysed by pyruvate dehydrogenase E1 component subunit alpha: pdhA (HMJ29_07635); pyruvate dehydrogenase E1 component subunit beta: HMJ29_15565; dihydrolipoyl dehydrogenase: lpdA (HMJ29_05510), lpdA (HMJ29_12690); pyruvate dehydrogenase E2 component (dihydrolipoyllysine-residue acetyltransferase): HMJ29_00500.
  Succinate semialdehyde <=> Succinate. Succinate semialdehyde + NAD+ + H2O <=> Succinate + NADH + H+ (R00713, EC 1.2.1.16). Catalysed by succinate-semialdehyde dehydrogenase / glutarate-semialdehyde dehydrogenase: HMJ29_16075.
  Succinate semialdehyde <=> Succinate. Succinate semialdehyde + NADP+ + H2O <=> Succinate + NADPH + H+ (R00714, EC 1.2.1.16, 1.2.1.79). Catalysed by succinate-semialdehyde dehydrogenase / glutarate-semialdehyde dehydrogenase: HMJ29_16075.
  (S)-3-Hydroxybutanoyl-CoA <=> Acetoacetyl-CoA. (S)-3-Hydroxybutanoyl-CoA + NADP+ <=> Acetoacetyl-CoA + NADPH + H+ (R01976, EC 1.1.1.157). Catalysed by 3-hydroxybutyryl-CoA dehydrogenase: HMJ29_07750, HMJ29_14660, HMJ29_17185.
